One carbon pool by folate in an organism or community that the file does not name
Subsystem of SRR9222419.asm1 (Gibbons-Lab/2021_microbiome_course_data), a genome-scale metabolic model of an organism or community that the file does not name. It holds 3 reactions and 5 genes.
The model file names no subsystems; reactions are grouped by the subsystem or pathway that their identifiers have in BiGG, VMH, KEGG or MetaCyc, so a group may be only a fragment of its pathway.

reaction | equation | compartment | EC | gene rule | PMID
Dihydrofolate reductase (NAD+) | 7,8-Dihydrofolate + H+ + NADH -> NAD+ + 5,6,7,8-Tetrahydrofolate | cytosol | 1.5.1.3 | k141_366_128 or k141_366_129 | -
Glycine cleavage complex | S Aminomethyldihydrolipoylprotein CH6NS2X + 5,6,7,8-Tetrahydrofolate -> Dihydrolipolprotein H2S2X + 5,10-Methylenetetrahydrofolate + Ammonium | cytosol | 2.1.2.10 | k141_210_58 or (k141_152_15 and k141_210_58) | -
FGFT_1 | N1-(5-Phospho-D-ribosyl)glycinamide + H2O + 5,10-Methenyltetrahydrofolate -> N2-Formyl-N1-(5-phospho-D-ribosyl)glycinamide + 2 H+ + 5,6,7,8-Tetrahydrofolate | cytosol | - | k141_46_51 | -